Lactobacillus ruminis strain GRL1172 (Tjmoutinho/Lactobacillus): Thiamine metabolism
Organism: Ligilactobacillus ruminis
3 reactions and 3 genes.
The model file names no subsystems; reactions are grouped by the subsystem or pathway that their identifiers have in BiGG, VMH, KEGG or MetaCyc, so a group may be only a fragment of its pathway.

1. ATP:thiamine diphosphotransferase (rxn00440_c), EC 2.7.6.2
   ATP + Thiamin <-> AMP + TPP + H+  (cytosol)
   Genes: 1623_._15_._peg_._61

2. ATP:thiamin-phosphate phosphotransferase (rxn00438_c), EC 2.7.4.16
   ATP + H+ + Thiamine phosphate <-> ADP + TPP  (cytosol)
   Genes: 1623_._15_._peg_._1668

3. Thiamin hydrolase (rxn01537_c), EC 3.5.99.2
   H2O + Thiamin -> H+ + Toxopyrimidine + 4-Methyl-5--2-hydroxyethyl-thiazole  (cytosol)
   Genes: 1623_._15_._peg_._1816